One subsystem of AGORA 1.03 Bacteroides massiliensis B846dnLKV334 = Timone 84634 = DSM 17679 = JCM 13223, a genome-scale metabolic model of Bacteroides massiliensis B846dnLKV334 = Timone 84634 = DSM 17679 = JCM 13223: 6 reactions and 14 genes.

- H2O + mannotriose (beta-1,4) <-> D-Galactose + Melibiose in the cytosol. Alpha-galactosidase (EC 3.2.1.22), encoded by g.29559.CDS.2462.
- H2O + Stachyose <-> D-Galactose + Raffinose in the cytosol. a-galactosidase (stachyose), encoded by g.29559.CDS.2462.
- H2O + Raffinose -> D-Galactose + Sucrose in the cytosol. Raffinose galactohydrolase (EC 3.2.1, 3.2.1.22), encoded by g.29559.CDS.2462.
- H2O + Sucrose -> D-Fructose + D-glucose in the cytosol. sucrose hydrolyzing enzyme (EC 2.4.1.10, 2.4.1.4, 2.4.1.9), encoded by g.29559.CDS.3478 or g.29559.CDS.512 or g.29559.CDS.3944 or g.29559.CDS.2214 or g.29559.CDS.3597 or g.29559.CDS.590 or g.29559.CDS.2427 or g.29559.CDS.313 or g.29559.CDS.900 or g.29559.CDS.3320 or g.29559.CDS.3600 or g.29559.CDS.855.
- H2O + Raffinose -> D-Fructose + Melibiose in the cytosol. raffinose hydrolyzing enzyme (EC 3.2.1.26), encoded by g.29559.CDS.3191.
- H2O + Melibiose -> D-Galactose + D-glucose in the cytosol. a-galactosidase (melibiose) (EC 3.2.1.22), encoded by g.29559.CDS.2462.

Genes: g.29559.CDS.2462, g.29559.CDS.3191, g.29559.CDS.3478, g.29559.CDS.512, g.29559.CDS.3944, g.29559.CDS.2214, g.29559.CDS.3597, g.29559.CDS.590, g.29559.CDS.2427, g.29559.CDS.313, g.29559.CDS.900, g.29559.CDS.3320, g.29559.CDS.3600, g.29559.CDS.855

Subsystem: Plant polysaccharide degradation